# RNA degradation - Escherichia coli O9 HS (commensal)
KEGG pathway ecx03018
Organism: Escherichia coli O9 HS (commensal) (Prokaryotes > Bacteria > Enterobacteria > Escherichia)
Projected from a reference pathway through KEGG orthologs, so not all of it need apply to this organism.
Class: Genetic Information Processing > Folding, sorting and degradation

## Genes
nudH (EcHS_A2976): (Di)nucleoside polyphosphate hydrolase [K08311; EC 3.6.1.-]
rne (EcHS_A1207): ribonuclease E [K08300; EC 3.1.26.12]
rhlB (EcHS_A3996): ATP-dependent RNA helicase RhlB [K03732; EC 5.6.2.7]
eno (EcHS_A2923): phosphopyruvate hydratase [K01689; EC 4.2.1.11]
pnp (EcHS_A3356): polyribonucleotide nucleotidyltransferase [K00962; EC 2.7.7.8]
EcHS_A0851: putative ATP-dependent RNA helicase RhlE [K11927; EC 5.6.2.7]
rnr (EcHS_A4422): ribonuclease R [K12573; EC 3.1.13.1]
deaD (EcHS_A3354): cold-shock DEAD box protein A [K05592; EC 5.6.2.7]
recQ (EcHS_A4046): ATP-dependent DNA helicase RecQ [K03654; EC 5.6.2.4]
rho (EcHS_A3999): transcription termination factor Rho [K03628]
pfkA (EcHS_A4146): 6-phosphofructokinase [K00850; EC 2.7.1.11]
dnaK (EcHS_A0015): chaperone protein DnaK [K04043]
groL (EcHS_A4384): chaperonin GroL [K04077; EC 5.6.1.7]
hfq (EcHS_A4414): RNA chaperone Hfq [K03666]
ppk (EcHS_A2636): polyphosphate kinase [K00937; EC 2.7.4.1]
pcnB (EcHS_A0146): poly(A) polymerase [K00970; EC 2.7.7.19]
